Methylglyoxal Metabolism in Olegusella massiliensis KHD7
Subsystem of EMBL GEMs Olegusella massiliensis KHD7, a genome-scale metabolic model of Olegusella massiliensis KHD7. It holds 4 reactions and 4 genes.
The model file names no subsystems; reactions are grouped by the subsystem or pathway that their identifiers have in BiGG, VMH, KEGG or MetaCyc, so a group may be only a fragment of its pathway.

1. Hydroxyacylglutathione hydrolase, EC 3.1.2.6
   H2O + (R)-S-Lactoylglutathione => Reduced glutathione + H+ + D-Lactate  (cytosol)
   Genes: WP_082911099.1 or WP_082911205.1

2. Methylglyoxal synthase, EC 4.2.3.3
   Dihydroxyacetone phosphate => Methylglyoxal + Phosphate  (cytosol)
   Genes: WP_082911143.1 (can also be spontaneous)

3. D-Lactaldehyde:NAD+ 1-oxidoreductase, EC 1.1.1.79
   H+ + Methylglyoxal + NADH => D-Lactaldehyde + NAD+  (cytosol)
   Genes: WP_068540201.1

4. L-Lactaldehyde:NADP+ 1-oxidoreductase, EC 1.2.1.49
   H+ + Methylglyoxal + NADPH => L-Lactaldehyde + NADP+  (cytosol)